One subsystem of Path2Models BMID000000141523, a genome-scale metabolic model of Arcanobacterium haemolyticum (strain ATCC 9345 / DSM 20595 / NBRC 15585 / NCTC 8452 / 11018): 2 reactions and 1 gene.
The model assigns no subsystems; reactions are grouped by the KEGG pathway of their KEGG reaction, so a group may be only a fragment of its pathway. Arrows are two-way because the pipeline did not curate directions.

reaction | equation | compartment | EC | gene rule | PMID
1-hydroxymethylnaphthalene:NAD+ oxidoreductase | H(+) + NADH(2-) + 1-naphthaldehyde <=> (1-naphthyl)methanol + NAD(+) | intracellular | 1.1.1.1 | Arch_0038 | -
(2-naphthyl)methanol:NAD+ oxidoreductase | H(+) + NADH(2-) + 2-naphthaldehyde <=> (2-naphthyl)methanol + NAD(+) | intracellular | 1.1.1.1, 1.1.1.90 | Arch_0038 | -

Subsystem: Naphthalene degradation